# Sulfur cycle - Cryobacterium sp. LW097
KEGG pathway cry01320
Organism: Cryobacterium sp. LW097 (Prokaryotes > Bacteria > Actinomycetota > Cryobacterium)
The steps and any description are KEGG's general ones. This genome's genes are matched to them by orthology.
Class: Pathway map

[Assimilatory sulfate reduction, sulfate => H2S (module M00176, partly present)]
Step 1: Sulfate => Adenylyl sulfate. ATP + Sulfate <=> Diphosphate + Adenylyl sulfate (R00529, EC 2.7.7.4). Catalysed by sulfate adenylyltransferase subunit 1: B7495_10305; sulfate adenylyltransferase subunit 2: B7495_10300.
Step 2: Adenylyl sulfate => 3'-Phosphoadenylyl sulfate. Reaction R00509. No gene is listed for this step.
Step 3: 3'-Phosphoadenylyl sulfate => Sulfite. Thioredoxin + 3'-Phosphoadenylyl sulfate <=> Thioredoxin disulfide + Sulfite + Adenosine 3',5'-bisphosphate (R02021, EC 1.8.4.8). Catalysed by phosphoadenosine phosphosulfate reductase: B7495_10295.
Step 4: Sulfite => Hydrogen sulfide. Hydrogen sulfide + 6 Oxidized ferredoxin + 3 H2O <=> Sulfite + 6 Reduced ferredoxin + 6 H+ (R00859, EC 1.8.7.1). Catalysed by sulfite reductase (ferredoxin): B7495_10290.

[Further reactions]
* Hydrogen sulfide => L-Cysteine. O-Acetyl-L-serine + Hydrogen sulfide <=> L-Cysteine + Acetate (R00897, EC 2.5.1.47). Catalysed by cysteine synthase: cysK (B7495_04045).

[Modules complete in this genome]
* Cysteine biosynthesis, serine => cysteine (M00021)
